A KEGG organism pathway
Organism: Corynebacterium diphtheriae C7 (beta) (Prokaryotes > Bacteria > Actinomycetota > Corynebacterium)
Derived from the reference map by orthology, which does not show that the pathway is active here.

Genes:
- rne (CDC7B_1764): ribonuclease E [K08300; EC 3.1.26.12]
- eno (CDC7B_0831): phosphopyruvate hydratase [K01689; EC 4.2.1.11]
- pnp (CDC7B_1470): polyribonucleotide nucleotidyltransferase [K00962; EC 2.7.7.8]
- deaD (CDC7B_0931): ATP-dependent RNA helicase [K05592; EC 5.6.2.7]
- rho (CDC7B_0958): transcription termination factor Rho [K03628]
- CDC7B_1466: hypothetical protein [K12574; EC 3.1.-.-]
- dnaK (CDC7B_2093): molecular chaperone DnaK [K04043]
- groEL1 (CDC7B_0531): chaperonin GroEL [K04077; EC 5.6.1.7]
- groEL2 (CDC7B_1979): chaperonin GroEL [K04077; EC 5.6.1.7]
- ppk2A (CDC7B_0802): putative RNA polymerase sigma factor [K22468; EC 2.7.4.34]
- ppK2B (CDC7B_1976): polyphosphate kinase [K22468; EC 2.7.4.34]
- cca (CDC7B_2339): tRNA nucleotidyltransferase [K00974; EC 2.7.7.72, 3.1.3.-, 3.1.4.-]

Name of this pathway: RNA degradation - Corynebacterium diphtheriae C7 (beta)
KEGG pathway cds03018
Class: Genetic Information Processing > Folding, sorting and degradation
